BOM_ss5_draft (dr-richard-barker/Myco_tissue_RNAseq): N-Glycan biosynthesis
Organism: an organism or community that the file does not name
3 reactions and 3 genes.
The model file names no subsystems; reactions are grouped by the subsystem or pathway that their identifiers have in BiGG, VMH, KEGG or MetaCyc, so a group may be only a fragment of its pathway.

1. Dolichyl-diphosphate phosphohydrolase (rxn05913), EC 3.6.1.43
   Dolichyl diphosphate + H2O => Dolichyl phosphate + Phosphate + 2 H+  (cytosol)
   Genes: KAN1671605.1

2. UDP-N-acetyl-D-glucosamine:dolichyl-phosphate N-acetyl-D-glucosamine phosphotransferase (rxn05916), EC 2.7.8.15
   UDP-N-acetylglucosamine + Dolichyl phosphate => N-Acetyl-D-glucosaminyldiphosphodolichol + UMP  (cytosol)
   Genes: KAN1681426.1

3. CTP:dolichol O-phosphotransferase (rxn05920), EC 2.7.1.108
   Dolichol + CTP => H+ + CDP + Dolichyl phosphate  (cytosol)
   Genes: KAN1685695.1

Genes: KAN1671605.1, KAN1681426.1, KAN1685695.1